ecModel_batch (SysBioChalmers/EnzymeConstrained_humanModels): Androgen metabolism
Organism: Homo sapiens
49 reactions and 14 genes.

1. (No1) (HMR_1944No1)
   H+ [cytosol] + NADPH [cytosol] + O2 [cytosol] + pregnenolone [cytosol] + 0.0003268 prot_P05093 [extracellular] => 17alpha-hydroxypregnenolone [cytosol] + H2O [cytosol] + NADP+ [cytosol]
   Genes: CYP17A1

2. (No1) (HMR_1962No1)
   17alpha-hydroxypregnenolone [cytosol] + PAPS [cytosol] + 0.021368 prot_O00204 [extracellular] => 17alpha-hydroxypregnenolone sulfate [cytosol] + H+ [cytosol] + PAP [cytosol]
   Genes: SULT2B1

3. (No1) (HMR_1952No1)
   PAPS [cytosol] + pregnenolone [cytosol] + 0.021368 prot_O00204 [extracellular] => H+ [cytosol] + PAP [cytosol] + pregnenolone sulfate [cytosol]
   Genes: SULT2B1

4. (arm) (arm_HMR_1973)
   4-androstene-3,17-dione + H+ + NADPH => pmet_HMR_1973  (cytosol)
   Genes: HSD17B2 or HSD17B7 or HSD17B12 or AKR1C3 or HSD17B11 or HSD17B8

5. (No1) (HMR_1973No1)
   4.7893e-05 prot_P37059 [extracellular] + pmet_HMR_1973 [cytosol] => NADP+ [cytosol] + testosterone [cytosol]
   Genes: HSD17B2

6. (arm) (arm_HMR_1976)
   H+ + NADPH + testosterone => pmet_HMR_1976  (cytosol)
   Genes: SRD5A3 or SRD5A1 or SRD5A2

7. (No1) (HMR_1976No1)
   5.6632e-07 prot_Q9H8P0 [extracellular] + pmet_HMR_1976 [cytosol] => 5-alpha-dihydrotestosterone [cytosol] + NADP+ [cytosol]
   Genes: SRD5A3

8. (No1) (HMR_1978No1)
   5-alpha-dihydrotestosterone [cytosol] + H+ [cytosol] + NADPH [cytosol] + 0.0036075 prot_P17516 [extracellular] => 5alpha-androstane-3alpha,17beta-diol [cytosol] + NADP+ [cytosol]
   Genes: AKR1C4

9. (reversible) (No1) (HMR_1978_REVNo1)
   5alpha-androstane-3alpha,17beta-diol [cytosol] + NADP+ [cytosol] + 1.1067e-06 prot_P17516 [extracellular] => 5-alpha-dihydrotestosterone [cytosol] + H+ [cytosol] + NADPH [cytosol]
   Genes: AKR1C4

10. (No2) (HMR_1976No2)
   5.6632e-07 prot_P18405 [extracellular] + pmet_HMR_1976 [cytosol] => 5-alpha-dihydrotestosterone [cytosol] + NADP+ [cytosol]
   Genes: SRD5A1

11. (No3) (HMR_1976No3)
   5.6632e-07 prot_P31213 [extracellular] + pmet_HMR_1976 [cytosol] => 5-alpha-dihydrotestosterone [cytosol] + NADP+ [cytosol]
   Genes: SRD5A2

12. (No2) (HMR_1973No2)
   0.00038052 prot_P56937 [extracellular] + pmet_HMR_1973 [cytosol] => NADP+ [cytosol] + testosterone [cytosol]
   Genes: HSD17B7

13. (No3) (HMR_1973No3)
   4.7893e-05 prot_Q53GQ0 [extracellular] + pmet_HMR_1973 [cytosol] => NADP+ [cytosol] + testosterone [cytosol]
   Genes: HSD17B12

14. (No4) (HMR_1973No4)
   0.0036075 prot_P42330 [extracellular] + pmet_HMR_1973 [cytosol] => NADP+ [cytosol] + testosterone [cytosol]
   Genes: AKR1C3

15. (No5) (HMR_1973No5)
   4.7893e-05 prot_Q8NBQ5 [extracellular] + pmet_HMR_1973 [cytosol] => NADP+ [cytosol] + testosterone [cytosol]
   Genes: HSD17B11

16. (No6) (HMR_1973No6)
   4.7893e-05 prot_Q92506 [extracellular] + pmet_HMR_1973 [cytosol] => NADP+ [cytosol] + testosterone [cytosol]
   Genes: HSD17B8

17. (arm) (arm_HMR_1974)
   4-androstene-3,17-dione + H+ + NADPH => pmet_HMR_1974  (endoplasmic reticulum)
   Genes: HSD17B2 or HSD17B7 or HSD17B12 or AKR1C3 or HSD17B11 or HSD17B8

18. (No1) (HMR_1974No1)
   4.7893e-05 prot_P37059 [extracellular] + pmet_HMR_1974 [endoplasmic reticulum] => NADP+ [endoplasmic reticulum] + testosterone [endoplasmic reticulum]
   Genes: HSD17B2

19. (arm) (arm_HMR_1977)
   H+ + NADPH + testosterone => pmet_HMR_1977  (endoplasmic reticulum)
   Genes: SRD5A3 or SRD5A1 or SRD5A2

20. (No1) (HMR_1977No1)
   5.6632e-07 prot_Q9H8P0 [extracellular] + pmet_HMR_1977 [endoplasmic reticulum] => 5-alpha-dihydrotestosterone [endoplasmic reticulum] + NADP+ [endoplasmic reticulum]
   Genes: SRD5A3

21. (No2) (HMR_1977No2)
   5.6632e-07 prot_P18405 [extracellular] + pmet_HMR_1977 [endoplasmic reticulum] => 5-alpha-dihydrotestosterone [endoplasmic reticulum] + NADP+ [endoplasmic reticulum]
   Genes: SRD5A1

22. (No3) (HMR_1977No3)
   5.6632e-07 prot_P31213 [extracellular] + pmet_HMR_1977 [endoplasmic reticulum] => 5-alpha-dihydrotestosterone [endoplasmic reticulum] + NADP+ [endoplasmic reticulum]
   Genes: SRD5A2

23. (No2) (HMR_1974No2)
   0.00038052 prot_P56937 [extracellular] + pmet_HMR_1974 [endoplasmic reticulum] => NADP+ [endoplasmic reticulum] + testosterone [endoplasmic reticulum]
   Genes: HSD17B7

24. (No3) (HMR_1974No3)
   4.7893e-05 prot_Q53GQ0 [extracellular] + pmet_HMR_1974 [endoplasmic reticulum] => NADP+ [endoplasmic reticulum] + testosterone [endoplasmic reticulum]
   Genes: HSD17B12

25. (No4) (HMR_1974No4)
   0.0036075 prot_P42330 [extracellular] + pmet_HMR_1974 [endoplasmic reticulum] => NADP+ [endoplasmic reticulum] + testosterone [endoplasmic reticulum]
   Genes: AKR1C3

26. (No5) (HMR_1974No5)
   4.7893e-05 prot_Q8NBQ5 [extracellular] + pmet_HMR_1974 [endoplasmic reticulum] => NADP+ [endoplasmic reticulum] + testosterone [endoplasmic reticulum]
   Genes: HSD17B11

27. (No6) (HMR_1974No6)
   4.7893e-05 prot_Q92506 [extracellular] + pmet_HMR_1974 [endoplasmic reticulum] => NADP+ [endoplasmic reticulum] + testosterone [endoplasmic reticulum]
   Genes: HSD17B8

28. (No1) (HMR_2014No1)
   4-androstene-3,17-dione [cytosol] + H+ [cytosol] + NADPH [cytosol] + 0.0027778 prot_P51857 [extracellular] => 5alpha-androstane-3,17-dione [cytosol] + NADP+ [cytosol]
   Genes: AKR1D1

29. (arm) (arm_HMR_2016)
   5alpha-androstane-3,17-dione + H+ + NADH => pmet_HMR_2016  (cytosol)
   Genes: AKR1C1 or AKR1C3

30. (No1) (HMR_2016No1)
   0.00047483 prot_Q04828 [extracellular] + pmet_HMR_2016 [cytosol] => androsterone [cytosol] + NAD+ [cytosol]
   Genes: AKR1C1

31. (No2) (HMR_2016No2)
   5.4466e-07 prot_P42330 [extracellular] + pmet_HMR_2016 [cytosol] => androsterone [cytosol] + NAD+ [cytosol]
   Genes: AKR1C3

32. (arm) (arm_HMR_2018)
   5alpha-androstane-3,17-dione + H+ + NADPH => pmet_HMR_2018  (cytosol)
   Genes: AKR1C1 or AKR1C3

33. (No1) (HMR_2018No1)
   0.00019425 prot_Q04828 [extracellular] + pmet_HMR_2018 [cytosol] => androsterone [cytosol] + NADP+ [cytosol]
   Genes: AKR1C1

34. (No2) (HMR_2018No2)
   1.5518e-06 prot_P42330 [extracellular] + pmet_HMR_2018 [cytosol] => androsterone [cytosol] + NADP+ [cytosol]
   Genes: AKR1C3

35. (reversible) (No1) (HMR_2014_REVNo1)
   5alpha-androstane-3,17-dione [cytosol] + NADP+ [cytosol] + 0.0014245 prot_P51857 [extracellular] => 4-androstene-3,17-dione [cytosol] + H+ [cytosol] + NADPH [cytosol]
   Genes: AKR1D1

36. (arm) (arm_HMR_2015)
   4-androstene-3,17-dione + H+ + NADPH => pmet_HMR_2015  (endoplasmic reticulum)
   Genes: SRD5A3 or SRD5A1 or SRD5A2

37. (No1) (HMR_2015No1)
   5.6632e-07 prot_Q9H8P0 [extracellular] + pmet_HMR_2015 [endoplasmic reticulum] => 5alpha-androstane-3,17-dione [endoplasmic reticulum] + NADP+ [endoplasmic reticulum]
   Genes: SRD5A3

38. (arm) (arm_HMR_2017)
   5alpha-androstane-3,17-dione + H+ + NADH => pmet_HMR_2017  (endoplasmic reticulum)
   Genes: AKR1C1 or AKR1C3

39. (No1) (HMR_2017No1)
   0.00047483 prot_Q04828 [extracellular] + pmet_HMR_2017 [endoplasmic reticulum] => androsterone [endoplasmic reticulum] + NAD+ [endoplasmic reticulum]
   Genes: AKR1C1

40. (No2) (HMR_2017No2)
   5.4466e-07 prot_P42330 [extracellular] + pmet_HMR_2017 [endoplasmic reticulum] => androsterone [endoplasmic reticulum] + NAD+ [endoplasmic reticulum]
   Genes: AKR1C3

41. (arm) (arm_HMR_2019)
   5alpha-androstane-3,17-dione + H+ + NADPH => pmet_HMR_2019  (endoplasmic reticulum)
   Genes: AKR1C1 or AKR1C3

42. (No1) (HMR_2019No1)
   0.00019425 prot_Q04828 [extracellular] + pmet_HMR_2019 [endoplasmic reticulum] => androsterone [endoplasmic reticulum] + NADP+ [endoplasmic reticulum]
   Genes: AKR1C1

43. (No2) (HMR_2019No2)
   1.5518e-06 prot_P42330 [extracellular] + pmet_HMR_2019 [endoplasmic reticulum] => androsterone [endoplasmic reticulum] + NADP+ [endoplasmic reticulum]
   Genes: AKR1C3

44. (reversible) (arm) (arm_HMR_2015_REV)
   5alpha-androstane-3,17-dione + NADP+ => pmet_HMR_2015_REV  (endoplasmic reticulum)
   Genes: SRD5A3 or SRD5A1 or SRD5A2

45. (reversible) (No1) (HMR_2015_REVNo1)
   5.6632e-07 prot_Q9H8P0 [extracellular] + pmet_HMR_2015_REV [endoplasmic reticulum] => 4-androstene-3,17-dione [endoplasmic reticulum] + H+ [endoplasmic reticulum] + NADPH [endoplasmic reticulum]
   Genes: SRD5A3

46. (reversible) (No2) (HMR_2015_REVNo2)
   5.6632e-07 prot_P18405 [extracellular] + pmet_HMR_2015_REV [endoplasmic reticulum] => 4-androstene-3,17-dione [endoplasmic reticulum] + H+ [endoplasmic reticulum] + NADPH [endoplasmic reticulum]
   Genes: SRD5A1

47. (reversible) (No3) (HMR_2015_REVNo3)
   5.6632e-07 prot_P31213 [extracellular] + pmet_HMR_2015_REV [endoplasmic reticulum] => 4-androstene-3,17-dione [endoplasmic reticulum] + H+ [endoplasmic reticulum] + NADPH [endoplasmic reticulum]
   Genes: SRD5A2

48. (No2) (HMR_2015No2)
   5.6632e-07 prot_P18405 [extracellular] + pmet_HMR_2015 [endoplasmic reticulum] => 5alpha-androstane-3,17-dione [endoplasmic reticulum] + NADP+ [endoplasmic reticulum]
   Genes: SRD5A1

49. (No3) (HMR_2015No3)
   5.6632e-07 prot_P31213 [extracellular] + pmet_HMR_2015 [endoplasmic reticulum] => 5alpha-androstane-3,17-dione [endoplasmic reticulum] + NADP+ [endoplasmic reticulum]
   Genes: SRD5A2